TCA cycle variation IV in an organism or community that the file does not name
Subsystem of ViNE (diCenzo-GC/ViNE_Reconstruction), a genome-scale metabolic model of an organism or community that the file does not name. It holds 27 reactions and 28 genes.

1. aspartate transaminase (Leave_MNXR96079_C)
   Leave_2-KETOGLUTARATE[C] + Leave_L-ASPARTATE[C] ⇌ Leave_GLT[C] + Leave OXALACETIC ACID[C]  (C)
   Genes: Leave_MtrunA17Chr3g0139821 or Leave_MtrunA17Chr1g0149721 or Leave_MtrunA17Chr7g0267911 or Leave_MtrunA17Chr3g0114831 or Leave_MtrunA17Chr4g0005811 or Leave_MtrunA17Chr4g0041351

2. aspartate transaminase (Leave_MNXR96079_H)
   Leave_2-KETOGLUTARATE[H] + Leave_L-ASPARTATE[H] ⇌ Leave_GLT[H] + Leave OXALACETIC ACID[H]  (H)
   Genes: Leave_MtrunA17Chr3g0139821 or Leave_MtrunA17Chr1g0149721 or Leave_MtrunA17Chr7g0267911 or Leave_MtrunA17Chr3g0114831 or Leave_MtrunA17Chr4g0005811 or Leave_MtrunA17Chr8g0382671 or Leave_MtrunA17Chr4g0041351

3. aspartate transaminase (Leave_MNXR96079_M)
   Leave_2-KETOGLUTARATE[M] + Leave_L-ASPARTATE[M] ⇌ Leave OXALACETIC ACID[M] + Leave_GLT[M]  (M)
   Genes: Leave_MtrunA17Chr3g0139821 or Leave_MtrunA17Chr4g0041371 or Leave_MtrunA17Chr1g0149721 or Leave_MtrunA17Chr7g0267911 or Leave_MtrunA17Chr3g0114831 or Leave_MtrunA17Chr4g0005811 or Leave_MtrunA17Chr4g0041351

4. aspartate transaminase (Leave_MNXR96079_X)
   Leave_2-KETOGLUTARATE[X] + Leave_L-ASPARTATE[X] ⇌ Leave_GLT[X] + Leave OXALACETIC ACID[X]  (compartment X)
   Genes: Leave_MtrunA17Chr3g0139821 or Leave_MtrunA17Chr1g0149721 or Leave_MtrunA17Chr7g0267911 or Leave_MtrunA17Chr3g0114831 or Leave_MtrunA17Chr4g0005811 or Leave_MtrunA17Chr4g0041351

5. aspartate transaminase (Root_MNXR96079_C)
   Root_L-ASPARTATE[C] + Root_2-KETOGLUTARATE[C] ⇌ Root_GLT[C] + Root OXALACETIC ACID[C]  (C)
   Genes: Root_MtrunA17Chr3g0139821 or Root_MtrunA17Chr1g0149721 or Root_MtrunA17Chr7g0267911 or Root_MtrunA17Chr3g0114831 or Root_MtrunA17Chr4g0005811 or Root_MtrunA17Chr4g0041351

6. aspartate transaminase (Root_MNXR96079_H)
   Root_2-KETOGLUTARATE[H] + Root_L-ASPARTATE[H] ⇌ Root_GLT[H] + Root OXALACETIC ACID[H]  (H)
   Genes: Root_MtrunA17Chr3g0139821 or Root_MtrunA17Chr1g0149721 or Root_MtrunA17Chr7g0267911 or Root_MtrunA17Chr3g0114831 or Root_MtrunA17Chr4g0005811 or Root_MtrunA17Chr8g0382671 or Root_MtrunA17Chr4g0041351

7. aspartate transaminase (Root_MNXR96079_M)
   Root_2-KETOGLUTARATE[M] + Root_L-ASPARTATE[M] ⇌ Root OXALACETIC ACID[M] + Root_GLT[M]  (M)
   Genes: Root_MtrunA17Chr3g0139821 or Root_MtrunA17Chr4g0041371 or Root_MtrunA17Chr1g0149721 or Root_MtrunA17Chr7g0267911 or Root_MtrunA17Chr3g0114831 or Root_MtrunA17Chr4g0005811 or Root_MtrunA17Chr4g0041351

8. aspartate transaminase (Root_MNXR96079_X)
   Root_2-KETOGLUTARATE[X] + Root_L-ASPARTATE[X] ⇌ Root_GLT[X] + Root OXALACETIC ACID[X]  (compartment X)
   Genes: Root_MtrunA17Chr3g0139821 or Root_MtrunA17Chr1g0149721 or Root_MtrunA17Chr7g0267911 or Root_MtrunA17Chr3g0114831 or Root_MtrunA17Chr4g0005811 or Root_MtrunA17Chr4g0041351

9. aspartate transaminase (NoduleI_MNXR96079_C)
   NoduleI_2-KETOGLUTARATE[C] + NoduleI_L-ASPARTATE[C] ⇌ NoduleI_GLT[C] + NoduleI OXALACETIC ACID[C]  (C)
   Genes: NoduleI_MtrunA17Chr3g0139821

10. aspartate transaminase (NoduleI_MNXR96079_H)
   NoduleI_2-KETOGLUTARATE[H] + NoduleI_L-ASPARTATE[H] ⇌ NoduleI_GLT[H] + NoduleI OXALACETIC ACID[H]  (H)
   Genes: NoduleI_MtrunA17Chr3g0139821 or NoduleI_MtrunA17Chr8g0382671

11. aspartate transaminase (NoduleI_MNXR96079_M)
   NoduleI_2-KETOGLUTARATE[M] + NoduleI_L-ASPARTATE[M] ⇌ NoduleI OXALACETIC ACID[M] + NoduleI_GLT[M]  (M)
   Genes: NoduleI_MtrunA17Chr3g0139821

12. aspartate transaminase (NoduleI_MNXR96079_X)
   NoduleI_2-KETOGLUTARATE[X] + NoduleI_L-ASPARTATE[X] ⇌ NoduleI_GLT[X] + NoduleI OXALACETIC ACID[X]  (compartment X)
   Genes: NoduleI_MtrunA17Chr3g0139821

13. aspartate transaminase (NoduleIId_MNXR96079_C)
   NoduleIId_2-KETOGLUTARATE[C] + NoduleIId_L-ASPARTATE[C] ⇌ NoduleIId_GLT[C] + NoduleIId OXALACETIC ACID[C]  (C)
   Genes: NoduleIId_MtrunA17Chr3g0139821

14. aspartate transaminase (NoduleIId_MNXR96079_H)
   NoduleIId_2-KETOGLUTARATE[H] + NoduleIId_L-ASPARTATE[H] ⇌ NoduleIId_GLT[H] + NoduleIId OXALACETIC ACID[H]  (H)
   Genes: NoduleIId_MtrunA17Chr3g0139821 or NoduleIId_MtrunA17Chr8g0382671

15. aspartate transaminase (NoduleIId_MNXR96079_X)
   NoduleIId_2-KETOGLUTARATE[X] + NoduleIId_L-ASPARTATE[X] ⇌ NoduleIId_GLT[X] + NoduleIId OXALACETIC ACID[X]  (compartment X)
   Genes: NoduleIId_MtrunA17Chr3g0139821

16. aspartate transaminase (NoduleIIp_MNXR96079_C)
   NoduleIIp_2-KETOGLUTARATE[C] + NoduleIIp_L-ASPARTATE[C] ⇌ NoduleIIp_GLT[C] + NoduleIIp OXALACETIC ACID[C]  (C)
   Genes: NoduleIIp_MtrunA17Chr3g0139821 or NoduleIIp_MtrunA17Chr1g0149721

17. aspartate transaminase (NoduleIIp_MNXR96079_H)
   NoduleIIp_2-KETOGLUTARATE[H] + NoduleIIp_L-ASPARTATE[H] ⇌ NoduleIIp_GLT[H] + NoduleIIp OXALACETIC ACID[H]  (H)
   Genes: NoduleIIp_MtrunA17Chr3g0139821 or NoduleIIp_MtrunA17Chr1g0149721 or NoduleIIp_MtrunA17Chr8g0382671

18. aspartate transaminase (NoduleIIp_MNXR96079_M)
   NoduleIIp_2-KETOGLUTARATE[M] + NoduleIIp_L-ASPARTATE[M] ⇌ NoduleIIp OXALACETIC ACID[M] + NoduleIIp_GLT[M]  (M)
   Genes: NoduleIIp_MtrunA17Chr3g0139821 or NoduleIIp_MtrunA17Chr1g0149721

19. aspartate transaminase (NoduleIIp_MNXR96079_X)
   NoduleIIp_2-KETOGLUTARATE[X] + NoduleIIp_L-ASPARTATE[X] ⇌ NoduleIIp_GLT[X] + NoduleIIp OXALACETIC ACID[X]  (compartment X)
   Genes: NoduleIIp_MtrunA17Chr3g0139821 or NoduleIIp_MtrunA17Chr1g0149721

20. aspartate transaminase (NoduleIZ_MNXR96079_C)
   NoduleIZ_2-KETOGLUTARATE[C] + NoduleIZ_L-ASPARTATE[C] ⇌ NoduleIZ_GLT[C] + NoduleIZ OXALACETIC ACID[C]  (C)
   Genes: NoduleIZ_MtrunA17Chr3g0139821 or NoduleIZ_MtrunA17Chr1g0149721

21. aspartate transaminase (NoduleIZ_MNXR96079_H)
   NoduleIZ_2-KETOGLUTARATE[H] + NoduleIZ_L-ASPARTATE[H] ⇌ NoduleIZ_GLT[H] + NoduleIZ OXALACETIC ACID[H]  (H)
   Genes: NoduleIZ_MtrunA17Chr3g0139821 or NoduleIZ_MtrunA17Chr1g0149721 or NoduleIZ_MtrunA17Chr8g0382671

22. aspartate transaminase (NoduleIZ_MNXR96079_M)
   NoduleIZ_2-KETOGLUTARATE[M] + NoduleIZ_L-ASPARTATE[M] ⇌ NoduleIZ OXALACETIC ACID[M] + NoduleIZ_GLT[M]  (M)
   Genes: NoduleIZ_MtrunA17Chr3g0139821 or NoduleIZ_MtrunA17Chr1g0149721

23. aspartate transaminase (NoduleIZ_MNXR96079_X)
   NoduleIZ_2-KETOGLUTARATE[X] + NoduleIZ_L-ASPARTATE[X] ⇌ NoduleIZ_GLT[X] + NoduleIZ OXALACETIC ACID[X]  (compartment X)
   Genes: NoduleIZ_MtrunA17Chr3g0139821 or NoduleIZ_MtrunA17Chr1g0149721

24. aspartate transaminase (NoduleIII_MNXR96079_C)
   NoduleIII_2-KETOGLUTARATE[C] + NoduleIII_L-ASPARTATE[C] ⇌ NoduleIII_GLT[C] + NoduleIII OXALACETIC ACID[C]  (C)
   Genes: NoduleIII_MtrunA17Chr3g0139821 or NoduleIII_MtrunA17Chr1g0149721

25. aspartate transaminase (NoduleIII_MNXR96079_H)
   NoduleIII_2-KETOGLUTARATE[H] + NoduleIII_L-ASPARTATE[H] ⇌ NoduleIII_GLT[H] + NoduleIII OXALACETIC ACID[H]  (H)
   Genes: NoduleIII_MtrunA17Chr3g0139821 or NoduleIII_MtrunA17Chr1g0149721

26. aspartate transaminase (NoduleIII_MNXR96079_M)
   NoduleIII_2-KETOGLUTARATE[M] + NoduleIII_L-ASPARTATE[M] ⇌ NoduleIII OXALACETIC ACID[M] + NoduleIII_GLT[M]  (M)
   Genes: NoduleIII_MtrunA17Chr3g0139821 or NoduleIII_MtrunA17Chr1g0149721

27. aspartate transaminase (NoduleIII_MNXR96079_X)
   NoduleIII_2-KETOGLUTARATE[X] + NoduleIII_L-ASPARTATE[X] ⇌ NoduleIII_GLT[X] + NoduleIII OXALACETIC ACID[X]  (compartment X)
   Genes: NoduleIII_MtrunA17Chr3g0139821 or NoduleIII_MtrunA17Chr1g0149721

Genes: Leave_MtrunA17Chr3g0139821, Leave_MtrunA17Chr1g0149721, Leave_MtrunA17Chr7g0267911, Leave_MtrunA17Chr3g0114831, Leave_MtrunA17Chr4g0005811, Leave_MtrunA17Chr4g0041351, Leave_MtrunA17Chr8g0382671, Leave_MtrunA17Chr4g0041371, Root_MtrunA17Chr3g0139821, Root_MtrunA17Chr1g0149721, Root_MtrunA17Chr7g0267911, Root_MtrunA17Chr3g0114831, Root_MtrunA17Chr4g0005811, Root_MtrunA17Chr4g0041351, Root_MtrunA17Chr8g0382671, Root_MtrunA17Chr4g0041371, NoduleI_MtrunA17Chr3g0139821, NoduleI_MtrunA17Chr8g0382671, NoduleIId_MtrunA17Chr3g0139821, NoduleIId_MtrunA17Chr8g0382671, NoduleIIp_MtrunA17Chr3g0139821, NoduleIIp_MtrunA17Chr1g0149721, NoduleIIp_MtrunA17Chr8g0382671, NoduleIZ_MtrunA17Chr3g0139821, NoduleIZ_MtrunA17Chr1g0149721, NoduleIZ_MtrunA17Chr8g0382671, NoduleIII_MtrunA17Chr3g0139821, NoduleIII_MtrunA17Chr1g0149721